AGORA2 Mycobacterium abscessus 3A 0119 R, a genome-scale metabolic model of Mycobacterium abscessus 3A 0119 R: subsystems with one or two reactions
Reactions are grouped by the subsystem they have in other AGORA2 strains.

Polycyclic aromatic hydrocarbon degradation
1. Salicylate hydroxylase (EC 1.14.13.1) (1H2NPTH)
   1-Hydroxy-2-naphthoate + 2 proton + Nicotinamide adenine dinucleotide - reduced + O2 => 1,2-Naphthalenediol + Carbon dioxide + Water + Nicotinamide adenine dinucleotide  (cytoplasm)
   Genes: HJ97_RS09040 or HJ97_RS24255 or HJ97_RS14810
2. salicylate,NADH:oxygen oxidoreductase (1-hydroxylating, decarboxylating) (SALCACD), EC 1.14.13.1
   proton + Nicotinamide adenine dinucleotide - reduced + O2 + Salicylic acid, o-Hydroxybenzoic acid => Catechol + Carbon dioxide + Water + Nicotinamide adenine dinucleotide  (cytoplasm)
   Genes: HJ97_RS14810 or HJ97_RS09040 or HJ97_RS24255

Carbon fixation pathways in prokaryotes
1. 3-Hydroxypropionyl-CoA hydro-lyase (3HPCOAHL)
   3-hydroxypropanoyl-CoA(4-) <=> Water + acryloyl-CoA(4-)  (cytoplasm)
   Genes: HJ97_RS20945 or HJ97_RS24190 or HJ97_RS09290 or HJ97_RS18415 or HJ97_RS08775 or HJ97_RS21040 or HJ97_RS05885 or HJ97_RS15635 or HJ97_RS05895 or HJ97_RS06525 or HJ97_RS06535 or HJ97_RS08935 or HJ97_RS21310 or HJ97_RS03055 or HJ97_RS21300 or HJ97_RS13680 or HJ97_RS12230 or HJ97_RS04355 or HJ97_RS10040 or HJ97_RS02270 or HJ97_RS02360

Aminobenzoate degradation
1. 4-Nitrophenyl phosphate phosphohydrolase (4NTPPH2), EC 3.1.3.1, 3.1.3.2, 3.1.3.41
   4-nitrophenyl phosphate(2-) + Water => proton + hydrogenphosphate + 4-Hydroxynitrobenzene, p-Nitrophenol  (cytoplasm)
   Genes: HJ97_RS00120
2. Acylamide aminohydrolase (BZAMAH), EC 3.5.1.4
   Benzamide + Water => benzoate + Ammonium  (cytoplasm)
   Genes: HJ97_RS11830 or HJ97_RS13315

Pentose and glucuronate interconversions
1. L-arabinitol:NADP oxidoreductase (ABTOXy), EC 1.1.1.21
   L-arabinitol + Nicotinamide adenine dinucleotide phosphate <=> L-arabinose + proton + Nicotinamide adenine dinucleotide phosphate - reduced  (cytoplasm)
   Genes: HJ97_RS18225 or HJ97_RS11205
2. L-ribulose-5-phosphate 3-epimerase (RB5PE)
   L-Ribulose 5-phosphate <=> L-Xylulose 5-phosphate  (cytoplasm)
   Genes: 1001721.3.2852_38.peg

Oxidative phosphorylation
1. Cytochrome Cbb3 oxidase (Ubiquinol) (CCOuq), EC 1.10.3.10
   4 proton [cytoplasm] + 0.5 O2 [cytoplasm] + Ubiquinol-8 [cytoplasm] => Water [cytoplasm] + 4 proton [extracellular] + Ubiquinone-8 [cytoplasm]
   Genes: 1001721.3.1000_6.peg or 1001721.3.1954_5.peg or 1001721.3.1955_8.peg or 1001721.3.1963_7.peg or 1001721.3.2625_6.peg or 1001721.3.2812_7.peg or 1001721.3.3519_6.peg
2. Inorganic Diphosphatase (PPA), EC 3.6.1.1
   Water + Diphosphate => proton + 2 hydrogenphosphate  (cytoplasm)
   Genes: HJ97_RS22885

Others
1. NG,NG-Dimethyl-L-arginine dimethylamidohydrolase (DMLARGAH), EC 3.5.3.18
   NG,NG-Dimethyl-L-arginine + Water <=> L-citrulline + Dimethylamine  (cytoplasm)
   Genes: HJ97_RS05980
2. Peptide-methionine thioredoxin-disulfide S-oxidoreductase (TRDOXOX)
   Water + Peptide-L-methionine + Oxidized thioredoxin <=> Peptide-L-methionine (R)-S-oxide + Reduced thioredoxin  (cytoplasm)
   Genes: HJ97_RS11020 or HJ97_RS20600

Nucleotide sugar metabolism
1. Glucose-1-Phosphate Thymidylyltransferase (G1PTT), EC 2.7.7.24
   dTTP + D-Glucose 1-phosphate + proton => dTDP-glucose(2-) + Diphosphate  (cytoplasm)
   Genes: HJ97_RS04610
2. DTDPglucose 4, 6-Dehydratase (TDPGDH), EC 4.2.1.46
   dTDP-glucose(2-) => dTDP-4-dehydro-6-deoxy-alpha-D-glucose(2-) + Water  (cytoplasm)
   Genes: HJ97_RS06820

tRNA Charging
1. glutamyl-tRNA reductase (GLUTRR), EC 1.2.1.70
   L-Glutamyl-tRNA(Glu) + proton + Nicotinamide adenine dinucleotide phosphate - reduced => L-Glutamate 1-semialdehyde + Nicotinamide adenine dinucleotide phosphate + tRNA (Glu)  (cytoplasm)
   Genes: HJ97_RS05190
2. Glutamyl-tRNA synthetase (GLUTRS), EC 6.1.1.17
   ATP + L-glutamate + tRNA (Glu) => AMP + L-Glutamyl-tRNA(Glu) + Diphosphate  (cytoplasm)
   Genes: HJ97_RS09195

Ascorbate and aldarate metabolism
1. L-gulono-1,4-lactone oxidase (EC 1.1.3.8) (GULLACO)
   L-ascorbate + proton <=> L-xylo-Hexulonolactone  (cytoplasm)
   Genes: HJ97_RS00025
2. L-gulono-1,4-lactone oxidase (EC 1.1.3.8) (GULLACOX)
   L-gulono-1,4-lactone + O2 => Hydrogen peroxide + L-xylo-Hexulonolactone  (cytoplasm)
   Genes: HJ97_RS00025

Miscellaneous
1. Carboxylic Acid Dissociation (H2CO3D), EC 4.2.1.1
   Carbon dioxide + Water <=> proton + Bicarbonate  (cytoplasm)
   Genes: HJ97_RS10170 or HJ97_RS13235 or HJ97_RS22680 or HJ97_RS04545 or HJ97_RS23425 or HJ97_RS12630 or HJ97_RS09625

Selenoamino acid metabolism
1. Cystathionine Gamma-Lyase (HMR_7137), EC 4.4.1.1
   Water + selenomethionine <=> 2-Oxobutanoate + Methaneselenol + Ammonium  (cytoplasm)
   Genes: 1001721.3.1157.peg or 1001721.3.3411.peg

Biosynthesis of siderophore group nonribosomal peptides
1. isochorismatase (ICHORT), EC 3.3.2.1
   Water + Isochorismate => 2,3-Dihydro-2,3-dihydroxybenzoate + Pyruvate  (cytoplasm)
   Genes: HJ97_RS08535

Squalene and cholesterol synthesis
1. Isopentenyl-Diphosphate D-Isomerase (IPDDI), EC 5.3.3.2
   Isopentenyl diphosphate <=> Dimethylallyl diphosphate  (cytoplasm)
   Genes: HJ97_RS09480

Benzoate degradation
1. 3-oxoadipate enol-lactone hydrolase (OXOAEL), EC 3.1.1.24
   5-Oxo-4,5-dihydrofuran-2-acetate + Water => 3-Oxoadipate + proton  (cytoplasm)
   Genes: HJ97_RS24030 or HJ97_RS05780
2. 2-Carboxy-2,5-dihydro-5-oxofuran-2-acetate lyase (decyclizing) (PCAB), EC 5.5.1.2
   2-Carboxy-2,5-dihydro-5-oxofuran-2-acetate <=> 3-Carboxy-cis,cis-muconate + proton  (cytoplasm)
   Genes: HJ97_RS24305

Lipopolysaccharide biosynthesis
1. dTDP-4-dehydrorhamnose reductase, reversible (TDPDRRr), EC 1.1.1.133
   dTDP-4-dehydro-6-deoxy-L-mannose(2-) + proton + Nicotinamide adenine dinucleotide phosphate - reduced <=> dTDP-L-rhamnose + Nicotinamide adenine dinucleotide phosphate  (cytoplasm)
   Genes: HJ97_RS07625